AGORA 1.03 Porphyromonas asaccharolytica DSM 20707: Histidine metabolism
Organism: Porphyromonas asaccharolytica DSM 20707
4 reactions and 4 genes.

reaction | equation | compartment | EC | gene rule | PMID
Histidase | L-histidine → Ammonium + Urocanate | cytosol | - | g.3543.peg.177 | -
Urocanase | H2O + Urocanate → 4-Imidazolone-5-propanoate | cytosol | 4.2.1.49 | g.3543.peg.1354 | -
Imidazolonepropionase | 4-Imidazolone-5-propanoate + H2O → N-Formimidoyl-L-glutamate + H+ | cytosol | 3.5.2, 3.5.2.7 | g.3543.peg.694 | -
formimidoylglutamase | N-Formimidoyl-L-glutamate + H2O + H+ → Formamide + L-glutamate(1-) | cytosol | 3.5.3.8 | g.3543.peg.1630 | -

Genes: g.3543.peg.1630, g.3543.peg.177, g.3543.peg.694, g.3543.peg.1354